W291_S157.asm1 (Gibbons-Lab/2023_cdiff_venturelli): Glycine, serine and threonine metabolism
Organism: an organism or community that the file does not name
5 reactions and 9 genes.
The model file names no subsystems; reactions are grouped by the subsystem or pathway that their identifiers have in BiGG, VMH, KEGG or MetaCyc, so a group may be only a fragment of its pathway.

1. CHOLD3
   Choline + NADP+ -> Betaine aldehyde + H+ + NADPH  (cytosol)
   Genes: W291_S157_k141_142_179 or W291_S157_k141_94_20

2. Glycine-cleavage complex (GCCa), EC 1.4.4.2
   Glycine + H+ + Lipoylprotein S2X -> S Aminomethyldihydrolipoylprotein CH6NS2X + CO2  (cytosol)
   Genes: W291_S157_k141_108_92 and W291_S157_k141_108_93

3. SERDA
   L-Serine -> 2-aminoprop-2-enoate + H2O + H+  (cytosol)
   Genes: W291_S157_k141_115_47

4. APDH
   2-aminoprop-2-enoate + H2O + H+ -> Ammonium + Pyruvate  (cytosol)

5. Serine racemase (SERR), EC 5.1.1.10, 5.1.1.18
   L-Serine <-> D-Serine  (cytosol)
   Genes: W291_S157_k141_108_63 or W291_S157_k141_142_305 or W291_S157_k141_71_57 or W291_S157_k141_94_70

Genes: W291_S157_k141_142_179, W291_S157_k141_94_20, W291_S157_k141_108_92, W291_S157_k141_108_93, W291_S157_k141_115_47, W291_S157_k141_108_63, W291_S157_k141_142_305, W291_S157_k141_71_57, W291_S157_k141_94_70